lane122s000520_bin.1.p (franciscozorrilla/soil_auxo): Aromatic Compound degradation
Organism: an organism or community that the file does not name
6 reactions and 5 genes.
The model file names no subsystems; reactions are grouped by the subsystem or pathway that their identifiers have in BiGG, VMH, KEGG or MetaCyc, so a group may be only a fragment of its pathway.

1. Benzaldehyde dehydrogenase, EC 1.2.1.28, 1.2.1.29
   Benzaldehyde + H2O + Nicotinamide adenine dinucleotide <=> Benzoate + 2 H+ + Nicotinamide adenine dinucleotide - reduced  (cytosol)
   Genes: NODE_39_length_48358_cov_12_917400_38

2. Succinyl:benzoate CoA transferase
   Benzoate + 4 H+ + Succinyl-CoA <=> Benzoyl-CoA + Succinate  (cytosol)

3. Benzoylsuccinyl-CoA thiolase
   Coenzyme A + 4 H+ + O-Succinylbenzoyl-CoA <=> Benzoyl-CoA + Succinyl-CoA  (cytosol)
   Genes: NODE_69_length_18248_cov_8_903803_5

4. Benzylsuccinate CoA-transferase, EC 2.8.3.15
   Benzylsuccinate + Succinyl-CoA <=> Benzylsuccinyl-CoA + Succinate  (cytosol)
   Genes: NODE_40_length_48160_cov_13_185949_14 and NODE_4_length_189381_cov_22_077283_55

5. 2-[hydroxy(phenyl)methyl]-succinyl-CoA dehydrogenase
   (Hydroxymethylphenyl)succinyl-CoA + Nicotinamide adenine dinucleotide <=> H+ + Nicotinamide adenine dinucleotide - reduced + O-Succinylbenzoyl-CoA  (cytosol)
   Genes: NODE_26_length_72326_cov_17_793603_33

6. 4-hydroxybenzaldehyde dehydrogenase, EC 1.2.1.28, 1.2.1.64
   4-Hydroxybenzaldehyde + H2O + Nicotinamide adenine dinucleotide <=> 4-Hydroxybenzoate + 2 H+ + Nicotinamide adenine dinucleotide - reduced  (cytosol)
   Genes: NODE_39_length_48358_cov_12_917400_38

Genes: NODE_69_length_18248_cov_8_903803_5, NODE_39_length_48358_cov_12_917400_38, NODE_40_length_48160_cov_13_185949_14, NODE_4_length_189381_cov_22_077283_55, NODE_26_length_72326_cov_17_793603_33